A KEGG organism pathway
Organism: Labilithrix luteola (Prokaryotes > Bacteria > Myxococcota > Labilithrix)
Genes are placed on KEGG's reference pathway by orthology. The organism may not use every step.
Only part of this genome's gene assignments is listed here. (part 2 of 2)

[Further reactions]
Uroporphyrinogen III <=> Precorrin 2. 2 S-Adenosyl-L-methionine + Uroporphyrinogen III <=> 2 S-Adenosyl-L-homocysteine + Precorrin 2 (R03194, EC 2.1.1.107). Catalysed by uroporphyrin-III C-methyltransferase: AKJ09_00131; uroporphyrinogen III methyltransferase / synthase: AKJ09_06698.
Isocitrate <=> Glyoxylate. Isocitrate <=> Succinate + Glyoxylate (R00479, EC 4.1.3.1). Catalysed by isocitrate/methylisocitrate lyase: AKJ09_08596.
Isocitrate <=> 2-Oxoglutarate. Isocitrate + NAD+ <=> 2-Oxoglutarate + CO2 + NADH + H+ (R00709, EC 1.1.1.41). Catalysed by isocitrate dehydrogenase (NAD+): AKJ09_06213.
3-Phospho-D-glycerate <=> 3-Phosphonooxypyruvate. 3-Phospho-D-glycerate + NAD+ <=> 3-Phosphonooxypyruvate + NADH + H+ (R01513, EC 1.1.1.95). Catalysed by D-3-phosphoglycerate dehydrogenase / 2-oxoglutarate reductase: AKJ09_06534, AKJ09_06901, AKJ09_08628, AKJ09_10776.
D-Fructose 6-phosphate <=> D-Erythrose 4-phosphate. D-Fructose 6-phosphate + Orthophosphate <=> Acetyl phosphate + D-Erythrose 4-phosphate + H2O (R00761, EC 4.1.2.22). Catalysed by xylulose-5-phosphate/fructose-6-phosphate phosphoketolase: AKJ09_02136, AKJ09_03243.
D-Fructose 6-phosphate <=> D-Fructose 1,6-bisphosphate. Diphosphate + D-Fructose 6-phosphate <=> Orthophosphate + D-Fructose 1,6-bisphosphate (R00764, EC 2.7.1.90). Catalysed by ATP-dependent phosphofructokinase / diphosphate-dependent phosphofructokinase: AKJ09_03388.
D-Ribose 5-phosphate <=> 5-Phospho-alpha-D-ribose 1-diphosphate. ATP + D-Ribose 5-phosphate <=> AMP + 5-Phospho-alpha-D-ribose 1-diphosphate (R01049, EC 2.7.6.1). Catalysed by ribose-phosphate pyrophosphokinase: AKJ09_07685, AKJ09_08366.
L-Serine <=> O-Acetyl-L-serine. L-Serine + Acetyl-CoA <=> O-Acetyl-L-serine + CoA (R00586, EC 2.3.1.30). Catalysed by serine O-acetyltransferase: AKJ09_05918, AKJ09_11350.
Hydrogen sulfide + O-Acetyl-L-serine <=> Acetate + L-Cysteine. O-Acetyl-L-serine + Hydrogen sulfide <=> L-Cysteine + Acetate (R00897, EC 2.5.1.47). Catalysed by cysteine synthase: AKJ09_08401, AKJ09_09070.
L-Serine <=> 5,10-Methylenetetrahydromethanopterin. L-Serine + 5,6,7,8-Tetrahydromethanopterin <=> 5,10-Methylenetetrahydromethanopterin + Glycine + H2O (R09099, EC 2.1.2.1). Catalysed by glycine hydroxymethyltransferase: AKJ09_05921.
2-Phospho-D-glycerate <=> 3-Phospho-D-glycerate (R01518, EC 5.4.2.12). Catalysed by 2,3-bisphosphoglycerate-independent phosphoglycerate mutase: AKJ09_02820.
alpha-D-Glucose 6-phosphate <=> beta-D-Fructose 6-phosphate (R02740, EC 5.3.1.9). Catalysed by glucose-6-phosphate isomerase: AKJ09_08603.
Homogentisate <=> 4-Maleylacetoacetate. Homogentisate + Oxygen <=> 4-Maleylacetoacetate (R02519, EC 1.13.11.5). Catalysed by homogentisate 1,2-dioxygenase: AKJ09_10279.
4-Hydroxybenzoate <=> Phenol. 4-Hydroxybenzoate <=> Phenol + CO2 (R01238, EC 4.1.1.61). Catalysed by flavin prenyltransferase: AKJ09_06553.
Benzoyl-CoA <=> 2,3-Epoxy-2,3-dihydrobenzoyl-CoA. Benzoyl-CoA + NADPH + H+ + Oxygen <=> 2,3-Epoxy-2,3-dihydrobenzoyl-CoA + NADP+ + H2O (R09555, EC 1.14.13.208). Catalysed by benzoyl-CoA 2,3-epoxidase subunit B: AKJ09_05632.
4-Hydroxybenzoate <=> 4-Hydroxybenzoyl-CoA. 4-Hydroxybenzoyl-CoA + H2O <=> 4-Hydroxybenzoate + CoA (R01301, EC 3.1.2.23). Catalysed by 4-hydroxybenzoyl-CoA thioesterase: AKJ09_08412.
S-(Hydroxymethyl)glutathione <=> S-Formylglutathione. S-(Hydroxymethyl)glutathione + NAD+ <=> S-Formylglutathione + NADH + H+ (R06983, EC 1.1.1.284). Catalysed by S-(hydroxymethyl)glutathione dehydrogenase / alcohol dehydrogenase: AKJ09_06134, AKJ09_10825.
S-Formylglutathione <=> Formate. S-Formylglutathione + H2O <=> Formate + Glutathione (R00527, EC 3.1.2.12). Catalysed by S-formylglutathione hydrolase: AKJ09_10824.
Toluene <=> 3-Cresol. Toluene + Oxygen + NADPH + H+ <=> 3-Cresol + NADP+ + H2O (R03562, EC 1.14.13.-). Catalysed by toluene monooxygenase system protein A: AKJ09_01040; toluene monooxygenase system protein D: AKJ09_01043; toluene monooxygenase system protein E: AKJ09_01044.
Toluene <=> 4-Cresol. Toluene + NADH + H+ + Oxygen <=> 4-Cresol + NAD+ + H2O (R05666, EC 1.14.13.236). Catalysed by toluene monooxygenase system protein A: AKJ09_01040; toluene monooxygenase system protein D: AKJ09_01043; toluene monooxygenase system protein E: AKJ09_01044.
L-Aspartate 4-semialdehyde <=> (2S,4S)-4-Hydroxy-2,3,4,5-tetrahydrodipicolinate. L-Aspartate 4-semialdehyde + Pyruvate <=> (2S,4S)-4-Hydroxy-2,3,4,5-tetrahydrodipicolinate + H2O (R10147, EC 4.3.3.7). Catalysed by 4-hydroxy-tetrahydrodipicolinate synthase: AKJ09_02687, AKJ09_10940.
3-Hydroxypimeloyl-CoA <=> 3-Oxopimeloyl-CoA. 3-Hydroxypimeloyl-CoA + NAD+ <=> 3-Oxopimeloyl-CoA + NADH + H+ (R05305, EC 1.1.1.35). Catalysed by 3-hydroxyacyl-CoA dehydrogenase / enoyl-CoA hydratase / 3-hydroxybutyryl-CoA epimerase: AKJ09_03001; 3-hydroxyacyl-CoA dehydrogenase: AKJ09_10851.
3-Oxopimeloyl-CoA <=> Glutaryl-CoA. 3-Oxopimeloyl-CoA + CoA <=> Glutaryl-CoA + Acetyl-CoA (R05586, EC 2.3.1.16). Catalysed by acetyl-CoA acyltransferase: AKJ09_03000, AKJ09_10850.
Xanthine <=> Urate. Xanthine + NAD+ + H2O <=> Urate + NADH + H+ (R02103, EC 1.17.1.4). Catalysed by xanthine dehydrogenase large subunit: AKJ09_05998.
5-Hydroxyisourate <=> 5-Hydroxy-2-oxo-4-ureido-2,5-dihydro-1H-imidazole-5-carboxylate. 5-Hydroxyisourate + H2O <=> 5-Hydroxy-2-oxo-4-ureido-2,5-dihydro-1H-imidazole-5-carboxylate (R06601, EC 3.5.2.17). Catalysed by 5-hydroxyisourate hydrolase: AKJ09_06011.
(S)-Allantoin <=> Allantoate. (S)-Allantoin + H2O <=> Allantoate (R02425, EC 3.5.2.5). Catalysed by allantoinase: AKJ09_06009.
Allantoate <=> (S)-Ureidoglycolate + Urea. Allantoate + H2O <=> (S)-Ureidoglycolate + Urea (R02422, EC 3.5.3.4). Catalysed by allantoicase: AKJ09_06010.
Urea <=> HCO3- + Ammonia. Urea + 2 H2O <=> HCO3- + 2 Ammonia (R13420, EC 3.5.1.5). Catalysed by urease subunit alpha: AKJ09_09031; urease subunit gamma/beta: AKJ09_09030.
Ammonia <=> L-Glutamine. ATP + L-Glutamate + Ammonia <=> ADP + Orthophosphate + L-Glutamine (R00253, EC 6.3.1.2). Catalysed by glutamine synthetase: AKJ09_03571, AKJ09_06135.
Acrylic acid <=> Propenoyl-CoA. Acetyl-CoA + Acrylic acid <=> Acetate + Propenoyl-CoA (R05509, EC 2.8.3.12). Catalysed by glutaconate CoA-transferase, subunit A: AKJ09_03008; glutaconate CoA-transferase, subunit B: AKJ09_03009.
3'-Phosphoadenylyl sulfate <=> Adenylyl sulfate. 3'-Phosphoadenylyl sulfate + H2O <=> Adenylyl sulfate + Orthophosphate (R00508, EC 3.1.3.7). Catalysed by 3'(2'), 5'-bisphosphate nucleotidase: AKJ09_00678.
O-Succinyl-L-homoserine + Hydrogen sulfide <=> L-Homocysteine + Succinate (R01288, EC 2.5.1.48). Catalysed by cystathionine gamma-synthase: AKJ09_00825.
S-Sulfanylglutathione <=> Sulfite. S-Sulfanylglutathione + Oxygen + H2O <=> Glutathione + Sulfite (R08678, EC 1.13.11.18). Catalysed by sulfur dioxygenase: AKJ09_03710.
Anthraniloyl-CoA <=> 2-Amino-5-oxocyclohex-1-enecarbonyl-CoA. Anthraniloyl-CoA + Oxygen + 2 NADH + 2 H+ <=> 2-Amino-5-oxocyclohex-1-enecarbonyl-CoA + H2O + 2 NAD+ (R03998, EC 1.14.13.40). Catalysed by anthraniloyl-CoA monooxygenase: AKJ09_02802.
Anthraniloyl-CoA <=> 2-Amino-5-oxocyclohex-1-enecarbonyl-CoA. Anthraniloyl-CoA + Oxygen + 2 NADPH + 2 H+ <=> 2-Amino-5-oxocyclohex-1-enecarbonyl-CoA + H2O + 2 NADP+ (R03999, EC 1.14.13.40). Catalysed by anthraniloyl-CoA monooxygenase: AKJ09_02802.
Thiosulfate <=> Sulfite. Thiosulfate + Cyanide ion <=> Sulfite + Thiocyanate (R01931, EC 2.8.1.1). Catalysed by thiosulfate/3-mercaptopyruvate sulfurtransferase: AKJ09_09563.
D-Glucose 1-phosphate <=> UDP-glucose. UTP + D-Glucose 1-phosphate <=> Diphosphate + UDP-glucose (R00289, EC 2.7.7.9). Catalysed by UTP--glucose-1-phosphate uridylyltransferase: AKJ09_02837.
UDP-glucose <=> UDP-glucuronate. UDP-glucose + H2O + 2 NAD+ <=> UDP-glucuronate + 2 NADH + 2 H+ (R00286, EC 1.1.1.22). Catalysed by UDPglucose 6-dehydrogenase: AKJ09_09398.
Ethanol <=> Acetaldehyde. Ethanol + NADP+ <=> Acetaldehyde + NADPH + H+ (R00746, EC 1.1.1.2). Catalysed by alcohol dehydrogenase (NADP+): AKJ09_07280.
Ethanol <=> Acetaldehyde. Ethanol + NAD+ <=> Acetaldehyde + NADH + H+ (R00754, EC 1.1.1.1). Catalysed by S-(hydroxymethyl)glutathione dehydrogenase / alcohol dehydrogenase: AKJ09_06134, AKJ09_10825; alcohol dehydrogenase, propanol-preferring: AKJ09_00487, AKJ09_00609, AKJ09_05284, AKJ09_06932.
D-Fructose 1-phosphate <=> Glycerone phosphate. D-Fructose 1-phosphate <=> Glycerone phosphate + D-Glyceraldehyde (R02568, EC 4.1.2.13). Catalysed by fructose-bisphosphate aldolase, class I: AKJ09_03937.
alpha-D-Glucose <=> beta-D-Glucose (R01602, EC 5.1.3.3). Catalysed by aldose 1-epimerase: AKJ09_06840.
D-Glucono-1,5-lactone <=> D-Gluconic acid. D-Glucono-1,5-lactone + H2O <=> D-Gluconic acid (R01519, EC 3.1.1.17). Catalysed by gluconolactonase: AKJ09_05910, AKJ09_05914, AKJ09_08483.
beta-D-Glucose <=> beta-D-Glucose 6-phosphate. ATP + beta-D-Glucose <=> ADP + beta-D-Glucose 6-phosphate (R01600, EC 2.7.1.2). Catalysed by glucokinase: AKJ09_08549.
alpha-D-Glucose <=> alpha-D-Glucose 6-phosphate. ATP + alpha-D-Glucose <=> ADP + alpha-D-Glucose 6-phosphate (R01786, EC 2.7.1.2). Catalysed by glucokinase: AKJ09_08549.
D-Glucose 1-phosphate <=> alpha-D-Glucose 6-phosphate (R00959, EC 5.4.2.2). Catalysed by phosphomannomutase / phosphoglucomutase: AKJ09_03148.
Butanoyl-CoA <=> Crotonoyl-CoA. Butanoyl-CoA + FAD <=> FADH2 + Crotonoyl-CoA (R01175, EC 1.3.8.1). Catalysed by butyryl-CoA dehydrogenase: AKJ09_05679.
Benzoyl phosphate <=> Benzoate. Benzoyl phosphate + H2O <=> Benzoate + Orthophosphate (R01421, EC 3.6.1.7). Catalysed by acylphosphatase: AKJ09_00148.
Cholesterol <=> Cholest-4-en-3-one. Cholesterol + Oxygen <=> Cholest-4-en-3-one + Hydrogen peroxide (R01459, EC 1.1.3.6). Catalysed by cholesterol oxidase: AKJ09_02614, AKJ09_06739.
Pyridoxine <=> Pyridoxal. Pyridoxine + NADP+ <=> Pyridoxal + NADPH + H+ (R01708, EC 1.1.1.65). Catalysed by pyridoxine 4-dehydrogenase: AKJ09_05019, AKJ09_06303.
Pyridoxamine <=> Pyridoxal. Pyridoxamine + H2O + Oxygen <=> Pyridoxal + Ammonia + Hydrogen peroxide (R01710, EC 1.4.3.5). Catalysed by pyridoxamine 5'-phosphate oxidase: AKJ09_03760.
Pyridoxine <=> Pyridoxal. Pyridoxine + Oxygen <=> Pyridoxal + Hydrogen peroxide (R01711, EC 1.4.3.5). Catalysed by pyridoxamine 5'-phosphate oxidase: AKJ09_03760.
L-Homoserine <=> O-Phospho-L-homoserine. ATP + L-Homoserine <=> ADP + O-Phospho-L-homoserine (R01771, EC 2.7.1.39). Catalysed by homoserine kinase type II: AKJ09_07708.
O-Phospho-L-homoserine <=> L-Threonine. O-Phospho-L-homoserine + H2O <=> L-Threonine + Orthophosphate (R01466, EC 4.2.3.1). Catalysed by threonine synthase: AKJ09_09434.
L-Threonine <=> Glycine. L-Threonine <=> Glycine + Acetaldehyde (R00751, EC 4.1.2.48). Catalysed by threonine aldolase: AKJ09_09717.
L-Homoserine <=> L-Aspartate 4-semialdehyde. L-Homoserine + NAD+ <=> L-Aspartate 4-semialdehyde + NADH + H+ (R01773, EC 1.1.1.3). Catalysed by homoserine dehydrogenase: AKJ09_08075; bifunctional aspartokinase / homoserine dehydrogenase 1: AKJ09_00824, AKJ09_06102.
L-Homoserine <=> L-Aspartate 4-semialdehyde. L-Homoserine + NADP+ <=> L-Aspartate 4-semialdehyde + NADPH + H+ (R01775, EC 1.1.1.3). Catalysed by homoserine dehydrogenase: AKJ09_08075; bifunctional aspartokinase / homoserine dehydrogenase 1: AKJ09_00824, AKJ09_06102.
L-Homoserine <=> O-Succinyl-L-homoserine. Succinyl-CoA + L-Homoserine <=> CoA + O-Succinyl-L-homoserine (R01777, EC 2.3.1.46). Catalysed by homoserine O-acetyltransferase/O-succinyltransferase: AKJ09_06103, AKJ09_06253.
(4R,7R)-4-Isopropenyl-7-methyl-2-oxo-oxepanone <=> (3R)-6-Hydroxy-3-isopropenyl-heptanoate. (4R,7R)-4-Isopropenyl-7-methyl-2-oxo-oxepanone + H2O <=> (3R)-6-Hydroxy-3-isopropenyl-heptanoate (R06390, EC 3.1.1.83). Catalysed by epsilon-lactone hydrolase: AKJ09_02666, AKJ09_07042.
epsilon-Caprolactone <=> 6-Hydroxyhexanoic acid. epsilon-Caprolactone + H2O <=> 6-Hydroxyhexanoic acid (R03751, EC 3.1.1.17, 3.1.1.83). Catalysed by gluconolactonase: AKJ09_05910, AKJ09_05914, AKJ09_08483; epsilon-lactone hydrolase: AKJ09_02666, AKJ09_07042.
N-Succinyl-LL-2,6-diaminoheptanedioate <=> LL-2,6-Diaminoheptanedioate. N-Succinyl-LL-2,6-diaminoheptanedioate + H2O <=> Succinate + LL-2,6-Diaminoheptanedioate (R02734, EC 3.5.1.18). Catalysed by succinyl-diaminopimelate desuccinylase: AKJ09_10346.
LL-2,6-Diaminoheptanedioate <=> meso-2,6-Diaminoheptanedioate (R02735, EC 5.1.1.7). Catalysed by diaminopimelate epimerase: AKJ09_03429.
meso-2,6-Diaminoheptanedioate <=> L-Lysine. meso-2,6-Diaminoheptanedioate <=> L-Lysine + CO2 (R00451, EC 4.1.1.20). Catalysed by diaminopimelate decarboxylase: AKJ09_06432.
L-Fuculose 1-phosphate <=> (S)-Lactaldehyde + Glycerone phosphate. L-Fuculose 1-phosphate <=> Glycerone phosphate + (S)-Lactaldehyde (R02262, EC 4.1.2.17). Catalysed by L-fuculose-phosphate aldolase: AKJ09_10941.
D-Allose 6-phosphate <=> D-Allulose 6-phosphate (R09030, EC 5.3.1.6). Catalysed by ribose 5-phosphate isomerase B: AKJ09_01008, AKJ09_10317.
3-Hydroxy-3-(4-methylpent-3-en-1-yl)glutaryl-CoA <=> 7-Methyl-3-oxo-6-octenoyl-CoA. 3-Hydroxy-3-(4-methylpent-3-en-1-yl)glutaryl-CoA <=> 7-Methyl-3-oxo-6-octenoyl-CoA + Acetate (R08090, EC 4.1.3.4). Catalysed by hydroxymethylglutaryl-CoA lyase: AKJ09_04443.
7-Methyl-3-oxo-6-octenoyl-CoA <=> 5-Methylhex-4-enoyl-CoA + Acetyl-CoA. 7-Methyl-3-oxo-6-octenoyl-CoA + CoA <=> 5-Methylhex-4-enoyl-CoA + Acetyl-CoA (R08091, EC 2.3.1.16). Catalysed by acetyl-CoA acyltransferase: AKJ09_03000, AKJ09_10850.
(2E)-5-Methylhexa-2,4-dienoyl-CoA <=> 3-Hydroxy-5-methylhex-4-enoyl-CoA. (2E)-5-Methylhexa-2,4-dienoyl-CoA + H2O <=> 3-Hydroxy-5-methylhex-4-enoyl-CoA (R08093, EC 4.2.1.17). Catalysed by enoyl-CoA hydratase: AKJ09_00532; 3-hydroxyacyl-CoA dehydrogenase / enoyl-CoA hydratase / 3-hydroxybutyryl-CoA epimerase: AKJ09_03001.
3-Hydroxy-5-methylhex-4-enoyl-CoA <=> 5-Methyl-3-oxo-4-hexenoyl-CoA. 3-Hydroxy-5-methylhex-4-enoyl-CoA + NAD+ <=> 5-Methyl-3-oxo-4-hexenoyl-CoA + NADH + H+ (R08094, EC 1.1.1.35). Catalysed by 3-hydroxyacyl-CoA dehydrogenase / enoyl-CoA hydratase / 3-hydroxybutyryl-CoA epimerase: AKJ09_03001.
5-Methyl-3-oxo-4-hexenoyl-CoA <=> 3-Methylcrotonyl-CoA. 5-Methyl-3-oxo-4-hexenoyl-CoA + CoA <=> 3-Methylcrotonyl-CoA + Acetyl-CoA (R08095, EC 2.3.1.16). Catalysed by acetyl-CoA acyltransferase: AKJ09_03000, AKJ09_10850.
2-Aminoethylphosphonate <=> Phosphonoacetaldehyde. 2-Aminoethylphosphonate + Pyruvate <=> Phosphonoacetaldehyde + L-Alanine (R04152, EC 2.6.1.37). Catalysed by 2-aminoethylphosphonate-pyruvate transaminase: AKJ09_10389.
O-Phospho-L-serine <=> 3-Phosphonooxypyruvate. O-Phospho-L-serine + 2-Oxoglutarate <=> 3-Phosphonooxypyruvate + L-Glutamate (R04173, EC 2.6.1.52). Catalysed by phosphoserine aminotransferase: AKJ09_07754.
2,3,4,5-Tetrahydrodipicolinate <=> (2S,4S)-4-Hydroxy-2,3,4,5-tetrahydrodipicolinate. 2,3,4,5-Tetrahydrodipicolinate + NAD+ + H2O <=> (2S,4S)-4-Hydroxy-2,3,4,5-tetrahydrodipicolinate + NADH + H+ (R04198, EC 1.17.1.8). Catalysed by 4-hydroxy-tetrahydrodipicolinate reductase: AKJ09_02686.
2,3,4,5-Tetrahydrodipicolinate <=> (2S,4S)-4-Hydroxy-2,3,4,5-tetrahydrodipicolinate. 2,3,4,5-Tetrahydrodipicolinate + NADP+ + H2O <=> (2S,4S)-4-Hydroxy-2,3,4,5-tetrahydrodipicolinate + NADPH + H+ (R04199, EC 1.17.1.8). Catalysed by 4-hydroxy-tetrahydrodipicolinate reductase: AKJ09_02686.
Protoanemonin <=> cis-Acetylacrylate. Protoanemonin + H2O <=> cis-Acetylacrylate (R05510, EC 3.1.1.45). Catalysed by carboxymethylenebutenolidase: AKJ09_01258, AKJ09_05129, AKJ09_06650, AKJ09_09306.
2,3,4,5-Tetrahydrodipicolinate <=> N-Succinyl-2-L-amino-6-oxoheptanedioate. Succinyl-CoA + 2,3,4,5-Tetrahydrodipicolinate + H2O <=> CoA + N-Succinyl-2-L-amino-6-oxoheptanedioate (R04365, EC 2.3.1.117). Catalysed by 2,3,4,5-tetrahydropyridine-2,6-dicarboxylate N-succinyltransferase: AKJ09_10347.
N-Succinyl-LL-2,6-diaminoheptanedioate <=> N-Succinyl-2-L-amino-6-oxoheptanedioate. N-Succinyl-LL-2,6-diaminoheptanedioate + 2-Oxoglutarate <=> N-Succinyl-2-L-amino-6-oxoheptanedioate + L-Glutamate (R04475, EC 2.6.1.17). Catalysed by acetylornithine/N-succinyldiaminopimelate aminotransferase: AKJ09_01252.
cis-4-Carboxymethylenebut-2-en-4-olide <=> 2-Maleylacetate. cis-4-Carboxymethylenebut-2-en-4-olide + H2O <=> 2-Maleylacetate (R03893, EC 3.1.1.45). Catalysed by carboxymethylenebutenolidase: AKJ09_01258, AKJ09_05129, AKJ09_06650, AKJ09_09306.
1,2-Dichloroethane <=> 2-Chloroethanol. 1,2-Dichloroethane + H2O <=> 2-Chloroethanol + Hydrochloric acid (R05284, EC 3.8.1.5). Catalysed by haloalkane dehalogenase: AKJ09_00227, AKJ09_04913.
Chloroacetaldehyde <=> Chloroacetic acid. Chloroacetaldehyde + NAD+ + H2O <=> Chloroacetic acid + NADH + H+ (R05286, EC 1.2.1.3). Catalysed by aldehyde dehydrogenase (NAD+): AKJ09_00486, AKJ09_08174.
trans-1,3-Dichloropropene <=> trans-3-Chloro-2-propene-1-ol. trans-1,3-Dichloropropene + H2O <=> trans-3-Chloro-2-propene-1-ol + Hydrochloric acid (R05367, EC 3.8.1.5). Catalysed by haloalkane dehalogenase: AKJ09_00227, AKJ09_04913.
trans-3-Chloro-2-propene-1-ol <=> trans-3-Chloroallyl aldehyde. trans-3-Chloro-2-propene-1-ol + NAD+ <=> trans-3-Chloroallyl aldehyde + NADH + H+ (R05233, EC 1.1.1.1). Catalysed by S-(hydroxymethyl)glutathione dehydrogenase / alcohol dehydrogenase: AKJ09_06134, AKJ09_10825; alcohol dehydrogenase, propanol-preferring: AKJ09_00487, AKJ09_00609, AKJ09_05284, AKJ09_06932.
trans-3-Chloroallyl aldehyde <=> trans-3-Chloroacrylic acid. trans-3-Chloroallyl aldehyde + H2O <=> trans-3-Chloroacrylic acid + 2 H+ (R05237, EC 1.2.1.3). Catalysed by aldehyde dehydrogenase (NAD+): AKJ09_00486, AKJ09_08174.
cis-1,3-Dichloropropene <=> cis-3-Chloro-2-propene-1-ol. cis-1,3-Dichloropropene + H2O <=> cis-3-Chloro-2-propene-1-ol + Hydrochloric acid (R05368, EC 3.8.1.5). Catalysed by haloalkane dehalogenase: AKJ09_00227, AKJ09_04913.
cis-3-Chloro-2-propene-1-ol <=> cis-3-Chloroallyl aldehyde. cis-3-Chloro-2-propene-1-ol + NAD+ <=> cis-3-Chloroallyl aldehyde + NADH + H+ (R05234, EC 1.1.1.1). Catalysed by S-(hydroxymethyl)glutathione dehydrogenase / alcohol dehydrogenase: AKJ09_06134, AKJ09_10825; alcohol dehydrogenase, propanol-preferring: AKJ09_00487, AKJ09_00609, AKJ09_05284, AKJ09_06932.
cis-3-Chloroallyl aldehyde <=> cis-3-Chloroacrylic acid. cis-3-Chloroallyl aldehyde + H2O <=> cis-3-Chloroacrylic acid + 2 H+ (R05238, EC 1.2.1.3). Catalysed by aldehyde dehydrogenase (NAD+): AKJ09_00486, AKJ09_08174.
1,3,4,6-Tetrachloro-1,4-cyclohexadiene <=> 2,4,5-Trichloro-2,5-cyclohexadiene-1-ol. 1,3,4,6-Tetrachloro-1,4-cyclohexadiene + H2O <=> 2,4,5-Trichloro-2,5-cyclohexadiene-1-ol + Hydrochloric acid (R05369, EC 3.8.1.5). Catalysed by haloalkane dehalogenase: AKJ09_00227, AKJ09_04913.
2,4,5-Trichloro-2,5-cyclohexadiene-1-ol <=> 2,5-Dichloro-2,5-cyclohexadiene-1,4-diol. 2,4,5-Trichloro-2,5-cyclohexadiene-1-ol + H2O <=> 2,5-Dichloro-2,5-cyclohexadiene-1,4-diol + Hydrochloric acid (R05370, EC 3.8.1.5). Catalysed by haloalkane dehalogenase: AKJ09_00227, AKJ09_04913.
Benzoylacetyl-CoA <=> Benzoyl-CoA. Benzoylacetyl-CoA + CoA <=> Benzoyl-CoA + Acetyl-CoA (R05506, EC 2.3.1.16). Catalysed by acetyl-CoA acyltransferase: AKJ09_03000, AKJ09_10850.
Phenylpropanoate <=> cis-3-(Carboxy-ethyl)-3,5-cyclo-hexadiene-1,2-diol. Phenylpropanoate + Oxygen + NADH + H+ <=> cis-3-(Carboxy-ethyl)-3,5-cyclo-hexadiene-1,2-diol + NAD+ (R06782, EC 1.14.12.19). Catalysed by 3-phenylpropionate/trans-cinnamate dioxygenase ferredoxin reductase component: AKJ09_01616.
cis-2-Chloro-4-carboxymethylenebut-2-en-1,4-olide <=> 2-Chloromaleylacetate. cis-2-Chloro-4-carboxymethylenebut-2-en-1,4-olide + H2O <=> 2-Chloromaleylacetate (R05511, EC 3.1.1.45). Catalysed by carboxymethylenebutenolidase: AKJ09_01258, AKJ09_05129, AKJ09_06650, AKJ09_09306.
trans-4-Carboxymethylenebut-2-en-4-olide <=> 2-Maleylacetate. trans-4-Carboxymethylenebut-2-en-4-olide + H2O <=> 2-Maleylacetate (R06838, EC 3.1.1.45). Catalysed by carboxymethylenebutenolidase: AKJ09_01258, AKJ09_05129, AKJ09_06650, AKJ09_09306.
Ferulate <=> Feruloyl-CoA. Ferulate + CoA + ATP <=> Feruloyl-CoA + Products of ATP breakdown (R05744, EC 6.2.1.34). Catalysed by trans-feruloyl-CoA synthase: AKJ09_04057.
N-Cyclohexylformamide <=> Cyclohexyl isocyanide. N-Cyclohexylformamide <=> Cyclohexyl isocyanide + H2O (R05771, EC 4.2.1.103). Catalysed by cyclohexyl-isocyanide hydratase: AKJ09_02486.
(4S,7R)-4-Isopropenyl-7-methyl-2-oxo-oxepanone <=> (3S)-6-Hydroxy-3-isopropenyl-heptanoate. (4S,7R)-4-Isopropenyl-7-methyl-2-oxo-oxepanone + H2O <=> (3S)-6-Hydroxy-3-isopropenyl-heptanoate (R06392, EC 3.1.1.83). Catalysed by epsilon-lactone hydrolase: AKJ09_02666, AKJ09_07042.
Limonene-1,2-epoxide <=> Limonene-1,2-diol. Limonene-1,2-epoxide + H2O <=> Limonene-1,2-diol (R05784, EC 3.3.2.8). Catalysed by limonene-1,2-epoxide hydrolase: AKJ09_05042.
2,5-Dichloro-carboxymethylenebut-2-en-4-olide <=> 2,5-Dichloro-4-oxohex-2-enedioate. 2,5-Dichloro-carboxymethylenebut-2-en-4-olide + H2O <=> 2,5-Dichloro-4-oxohex-2-enedioate (R06835, EC 3.1.1.45). Catalysed by carboxymethylenebutenolidase: AKJ09_01258, AKJ09_05129, AKJ09_06650, AKJ09_09306.
1-Hydroxymethylnaphthalene <=> 1-Naphthaldehyde. 1-Hydroxymethylnaphthalene + NAD+ <=> 1-Naphthaldehyde + NADH + H+ (R06917, EC 1.1.1.1). Catalysed by S-(hydroxymethyl)glutathione dehydrogenase / alcohol dehydrogenase: AKJ09_06134, AKJ09_10825; alcohol dehydrogenase, propanol-preferring: AKJ09_00487, AKJ09_00609, AKJ09_05284, AKJ09_06932.
(2-Naphthyl)methanol <=> 2-Naphthaldehyde. (2-Naphthyl)methanol + NAD+ <=> 2-Naphthaldehyde + NADH + H+ (R06927, EC 1.1.1.1). Catalysed by S-(hydroxymethyl)glutathione dehydrogenase / alcohol dehydrogenase: AKJ09_06134, AKJ09_10825; alcohol dehydrogenase, propanol-preferring: AKJ09_00487, AKJ09_00609, AKJ09_05284, AKJ09_06932.
beta-1,2,3,4,5,6-Hexachlorocyclohexane <=> beta-2,3,4,5,6-Pentachlorocyclohexanol. beta-1,2,3,4,5,6-Hexachlorocyclohexane + H2O <=> beta-2,3,4,5,6-Pentachlorocyclohexanol + Hydrochloric acid (R07669, EC 3.8.1.5). Catalysed by haloalkane dehalogenase: AKJ09_00227, AKJ09_04913.
beta-2,3,4,5,6-Pentachlorocyclohexanol <=> beta-2,3,5,6-Tetrachloro-1,4-cyclohexanediol. beta-2,3,4,5,6-Pentachlorocyclohexanol + H2O <=> beta-2,3,5,6-Tetrachloro-1,4-cyclohexanediol + Hydrochloric acid (R07670, EC 3.8.1.5). Catalysed by haloalkane dehalogenase: AKJ09_00227, AKJ09_04913.
2,4-Diamino-6-nitrotoluene <=> 2,4-Diamino-6-hydroxylaminotoluene (R08034, EC 1.12.99.6). Catalysed by hydrogenase large subunit: AKJ09_10038; hydrogenase small subunit: AKJ09_10037.
5-Fluoromuconolactone <=> 2-Maleylacetate. 5-Fluoromuconolactone + H2O <=> 2-Maleylacetate + Hydrofluoric acid (R08120, EC 3.1.1.45). Catalysed by carboxymethylenebutenolidase: AKJ09_01258, AKJ09_05129, AKJ09_06650, AKJ09_09306.
4-Fluoromuconolactone <=> 2-Maleylacetate. 4-Fluoromuconolactone + H2O <=> 2-Maleylacetate + Hydrofluoric acid (R08121, EC 3.1.1.45). Catalysed by carboxymethylenebutenolidase: AKJ09_01258, AKJ09_05129, AKJ09_06650, AKJ09_09306.
2,3,5-Trichlorodienelactone <=> 2,3,5-Trichloromaleylacetate. 2,3,5-Trichlorodienelactone + H2O <=> 2,3,5-Trichloromaleylacetate (R09136, EC 3.1.1.45). Catalysed by carboxymethylenebutenolidase: AKJ09_01258, AKJ09_05129, AKJ09_06650, AKJ09_09306.
3-Chloro-2-methyldienelactone <=> 3-Chloro-2-methylmaleylacetate. 3-Chloro-2-methyldienelactone + H2O <=> 3-Chloro-2-methylmaleylacetate (R09220, EC 3.1.1.45). Catalysed by carboxymethylenebutenolidase: AKJ09_01258, AKJ09_05129, AKJ09_06650, AKJ09_09306.
2-Chloro-5-methyl-cis-dienelactone <=> 2-Chloro-5-methylmaleylacetate. 2-Chloro-5-methyl-cis-dienelactone + H2O <=> 2-Chloro-5-methylmaleylacetate (R09222, EC 3.1.1.45). Catalysed by carboxymethylenebutenolidase: AKJ09_01258, AKJ09_05129, AKJ09_06650, AKJ09_09306.
(4S)-Limonene-1,2-epoxide <=> (1R,2R,4S)-Limonene-1,2-diol. (4S)-Limonene-1,2-epoxide + H2O <=> (1R,2R,4S)-Limonene-1,2-diol (R09387, EC 3.3.2.8). Catalysed by limonene-1,2-epoxide hydrolase: AKJ09_05042.
3,4-Didehydroadipyl-CoA semialdehyde <=> 3,4-Didehydroadipyl-CoA. 3,4-Didehydroadipyl-CoA semialdehyde + NADP+ + H2O <=> 3,4-Didehydroadipyl-CoA + NADPH + H+ (R09554, EC 1.2.1.77). Catalysed by 3,4-dehydroadipyl-CoA semialdehyde dehydrogenase: AKJ09_05635.
3,24-Dioxocholest-4-en-26-oyl-CoA <=> 3-Oxochol-4-en-24-oyl-CoA. 3,24-Dioxocholest-4-en-26-oyl-CoA + CoA <=> 3-Oxochol-4-en-24-oyl-CoA + Propanoyl-CoA (R13467, EC 2.3.1.16). Catalysed by acetyl-CoA acyltransferase: AKJ09_03000, AKJ09_10850.
3,22-Dioxochol-4-en-24-oyl-CoA <=> 3-Oxopregnene-20-carboxyl-CoA. 3,22-Dioxochol-4-en-24-oyl-CoA + CoA <=> 3-Oxopregnene-20-carboxyl-CoA + Acetyl-CoA (R13471, EC 2.3.1.16). Catalysed by acetyl-CoA acyltransferase: AKJ09_03000, AKJ09_10850.
3-[(3aS,4S,5R,7aS)-5-Hydroxy-7a-methyl-1-oxooctahydro-1H-inden-4-yl]-3-oxopropanoyl-CoA <=> (3aS,4S,5R,7aS)-5-Hydroxy-7a-methyl-1-oxooctahydro-1H-indene-4-carboxyl-CoA + Acetyl-CoA. 3-[(3aS,4S,5R,7aS)-5-Hydroxy-7a-methyl-1-oxooctahydro-1H-inden-4-yl]-3-oxopropanoyl-CoA + CoA <=> (3aS,4S,5R,7aS)-5-Hydroxy-7a-methyl-1-oxooctahydro-1H-indene-4-carboxyl-CoA + Acetyl-CoA (R13479, EC 2.3.1.16). Catalysed by acetyl-CoA acyltransferase: AKJ09_03000, AKJ09_10850.
9-Carboxy-6-methyl-3,7-dioxononanoyl-CoA <=> 7-Carboxy-4-methyl-5-oxoheptanoyl-CoA. 9-Carboxy-6-methyl-3,7-dioxononanoyl-CoA + CoA <=> 7-Carboxy-4-methyl-5-oxoheptanoyl-CoA + Acetyl-CoA (R13483, EC 2.3.1.16). Catalysed by acetyl-CoA acyltransferase: AKJ09_03000, AKJ09_10850.

[Other genes on the map]
AKJ09_02698: Alpha-methylacyl-CoA racemase [K01796; EC 5.1.99.4]
AKJ09_06904: Glucose 1-dehydrogenase [K22969; EC 1.1.1.47]

This pathway is Microbial metabolism in diverse environments - Labilithrix luteola.
KEGG pathway llu01120

[Modules complete in this genome]
Pentose phosphate pathway (Pentose phosphate cycle) (M00004)
Pentose phosphate pathway, oxidative phase, glucose-6P => ribulose-5P (M00006)
Pentose phosphate pathway, non-oxidative phase, fructose-6P => ribose-5P (M00007)
CAM (Crassulacean acid metabolism), dark (M00168)
CAM (Crassulacean acid metabolism), light (M00169)

[Related pathways]
Glycolysis / Gluconeogenesis; Citrate cycle (TCA cycle); Pentose phosphate pathway; Fructose and mannose metabolism; Ascorbate and aldarate metabolism; Purine metabolism; Glycine, serine and threonine metabolism; Lysine biosynthesis; Lysine degradation; Tyrosine metabolism; Phenylalanine metabolism; Chlorocyclohexane and chlorobenzene degradation; Benzoate degradation; Fluorobenzoate degradation; Phosphonate and phosphinate metabolism; Inositol phosphate metabolism; Pyruvate metabolism; Toluene degradation; Chloroalkane and chloroalkene degradation; Naphthalene degradation; Aminobenzoate degradation; Glyoxylate and dicarboxylate metabolism; Nitrotoluene degradation; Styrene degradation; Methane metabolism; Carbon fixation by Calvin cycle; Other carbon fixation pathways; Vitamin B6 metabolism; Nicotinate and nicotinamide metabolism; Limonene degradation; Pinene, camphor and geraniol degradation; Nitrogen metabolism; Sulfur metabolism; Caprolactam degradation
